Pathway: Sphingolipid metabolism - Methylomonas sp. UP202
KEGG pathway meup00600
Organism: Methylomonas sp. UP202 (Prokaryotes > Bacteria > other Gammaproteobacteria > Methylomonas)
Genes are placed on KEGG's reference pathway by orthology. The organism may not use every step.
Only part of this genome's gene assignments is listed here.
Class: Metabolism > Lipid metabolism

[Reactions]
Glucosylceramide => N-Acylsphingosine. Glucosylceramide + H2O <=> D-Glucose + N-Acylsphingosine (R01498, EC 3.2.1.45). Catalysed by glucosylceramidase: QC632_07055.
D-Glucosylsphingosine => Sphingosine. D-Glucosylsphingosine + H2O <=> D-Glucose + Sphingosine (R13178, EC 3.2.1.45). Catalysed by glucosylceramidase: QC632_07055.
